Pyruvate metabolism in an organism or community that the file does not name
Subsystem of iCTH669 (Wheaties91/ctherm_tsacch_coculture), a genome-scale metabolic model of an organism or community that the file does not name. It holds 8 reactions and 7 genes.
The model file names no subsystems; reactions are grouped by the subsystem or pathway that their identifiers have in BiGG, VMH, KEGG or MetaCyc, so a group may be only a fragment of its pathway.

1. Pyruvate formate lyase (PFL), EC 2.3.1.54
   CoA_c + Pyruvate_c <-> Acetyl CoA c + Formate_c  (cytosol)
   Genes: GenBank_formate_acetyltransferase_Clo1313_1717

2. Acetaldehyde dehydrogenase (acetylating), NADH-using (ACALD), EC 1.2.1.10
   Acetyl CoA c + H plus c + NADH_c -> Acetaldehyde_c + CoA_c + NAD_c  (cytosol)
   Genes: GenBank_iron__containing_alcohol_dehydrogenase_Clo1313_1798

3. Alcohol dehydrogenase (ethanol), NADH-using (ALCD2x), EC 1.1.1.1, 1.1.1.71
   Acetaldehyde_c + H plus c + NADH_c -> Ethanol_c + NAD_c  (cytosol)
   Genes: GenBank_iron__containing_alcohol_dehydrogenase_Clo1313_1798

4. Phosphotransacetylase (PTAr), EC 2.3.1.8
   Acetyl CoA c + Phosphate_c <-> Acetylphosphate_c + CoA_c  (cytosol)
   Genes: GenBank_phosphate_acetyltransferase_Clo1313_1185

5. Acetate kinase (ACKr), EC 2.7.2.1, 2.7.2.15
   Acetylphosphate_c + ADP_c <-> Acetate_c + ATP_c  (cytosol)
   Genes: GenBank_acetate_kinase_Clo1313_1186

6. ATP:acetate adenylyltransferase (ACADT), EC 6.2.1.1
   Acetate_c + H plus c + ATP_c -> Acetyl adenylate c + PPi_c  (cytosol)
   Genes: GenBank_AMP__dependent_synthetase_and_ligase_Clo1313_1686

7. acetyl adenylate:CoA acetyltransferase (ACADCOAT), EC 6.2.1.1
   CoA_c + Acetyl adenylate c -> Acetyl CoA c + AMP_c + H plus c  (cytosol)
   Genes: GenBank_AMP__dependent_synthetase_and_ligase_Clo1313_1686

8. Oxaloacetate decarboxylase (OAADC), EC 1.1.1.38, 1.1.1.40, 4.1.1.3, 4.1.1.112
   Oxaloacetate_c + H plus c -> Pyruvate_c + CO2_c  (cytosol)
   Genes: GenBank_Conserved_carboxylase_region_Clo1313_1523 or GenBank_malic_protein_NAD__binding_protein_Clo1313_1879